SRR9205885.asm1 (Gibbons-Lab/2021_microbiome_course_data): Carbohydrate Metabolism
Organism: an organism or community that the file does not name
8 reactions and 5 genes.
The model file names no subsystems; reactions are grouped by the subsystem or pathway that their identifiers have in BiGG, VMH, KEGG or MetaCyc, so a group may be only a fragment of its pathway.

1. Acetate CoA ligase AMP-forming
   Acetate + ATP -> Acetyl adenylate + Diphosphate  (cytosol)
   Genes: k141_47_408

2. Acetyl adenylate CoA ligase AMP-forming
   Acetyl adenylate + CoA <-> Acetyl-CoA + AMP  (cytosol)
   Genes: k141_47_408

3. Alpha-D-Glucose 1-epimerase
   D-Glucose <-> Beta-D-Glucose  (cytosol)

4. ATP D-glucose 6-phosphotransferase
   ATP + Beta-D-Glucose -> ADP + Beta D glucose 6 phosphate + H+  (cytosol)
   Genes: k141_5_60

5. Gluconokinase
   ATP + D-Gluconate -> 6-Phospho-D-gluconate + ADP + H+  (cytosol)
   Genes: k141_46_9

6. Aldose 1-epimerase, EC 5.1.3.3
   Alpha D-glucose <-> D-Glucose  (cytosol)
   Genes: k141_8_26

7. Hexokinase (D-glucose:ATP)
   ATP + D-Glucose -> ADP + D-Glucose 6-phosphate + H+  (cytosol)
   Genes: k141_5_60

8. Ribokinase reversible
   ATP + D-Ribose -> ADP + Alpha-D-Ribose 5-phosphate + H+  (cytosol)
   Genes: k141_5_387